A KEGG organism pathway
Organism: Pseudoalteromonas sp. LC2018020214 (Prokaryotes > Bacteria > other Gammaproteobacteria > Pseudoalteromonas)
Derived from the reference map by orthology, which does not show that the pathway is active here.

Reactions
  sn-Glycerol 3-phosphate => 1-Acyl-sn-glycerol 3-phosphate. sn-Glycerol 3-phosphate + Acyl-CoA <=> 1-Acyl-sn-glycerol 3-phosphate + CoA (R00851, EC 2.3.1.15). Catalysed by glycerol-3-phosphate O-acyltransferase: plsB (JG479_14980).
  1-Acyl-sn-glycerol 3-phosphate => Phosphatidate. Phosphatidate + CoA <=> 1-Acyl-sn-glycerol 3-phosphate + Acyl-CoA (R02241, EC 2.3.1.51). Catalysed by 1-acyl-sn-glycerol-3-phosphate acyltransferase: JG479_13830.
  Glycerol => sn-Glycerol 3-phosphate. ATP + Glycerol <=> ADP + sn-Glycerol 3-phosphate (R00847, EC 2.7.1.30). Catalysed by glycerol kinase: glpK (JG479_01055).
  Acyl phosphate + sn-Glycerol 3-phosphate => 1-Acyl-sn-glycerol 3-phosphate. Acyl phosphate + sn-Glycerol 3-phosphate <=> 1-Acyl-sn-glycerol 3-phosphate + Orthophosphate (R12241, EC 2.3.1.275). Catalysed by acyl phosphate:glycerol-3-phosphate acyltransferase: plsY (JG479_12585).
  1,2-Diacyl-sn-glycerol => Phosphatidate. ATP + 1,2-Diacyl-sn-glycerol <=> ADP + Phosphatidate (R02240, EC 2.7.1.107). Catalysed by diacylglycerol kinase (ATP): JG479_01290, JG479_01515, JG479_15560.
  Digalactosyl-diacylglycerol => 1,2-Diacyl-3-beta-D-galactosyl-sn-glycerol. Digalactosyl-diacylglycerol + H2O <=> 1,2-Diacyl-3-beta-D-galactosyl-sn-glycerol + D-Galactose (R04470, EC 3.2.1.22). Catalysed by alpha-galactosidase: JG479_00930.
  D-Glyceraldehyde <=> D-Glycerate. D-Glyceraldehyde + NAD+ + H2O <=> D-Glycerate + NADH + H+ (R01752, EC 1.2.1.3). Catalysed by aldehyde dehydrogenase (NAD+): JG479_09495.
  D-Glycerate => 3-Phospho-D-glycerate. ATP + D-Glycerate <=> ADP + 3-Phospho-D-glycerate (R01514, EC 2.7.1.31). Catalysed by D-glycerate 3-kinase: JG479_17665.
  D-Glycerate => 2-Phospho-D-glycerate. D-Glycerate + ATP <=> 2-Phospho-D-glycerate + ADP (R08572, EC 2.7.1.165). Catalysed by glycerate 2-kinase: JG479_14180.
  Glycerol <=> D-Glyceraldehyde. Glycerol + NADP+ <=> D-Glyceraldehyde + NADPH + H+ (R01041, EC 1.1.1.2). Catalysed by alcohol dehydrogenase (NADP+): JG479_11945.
  Acyl-[acyl-carrier protein] => Acyl phosphate. Acyl-[acyl-carrier protein] + Orthophosphate <=> Acyl phosphate + Acyl-carrier protein (R12240, EC 2.3.1.274). Catalysed by phosphate acyltransferase: plsX (JG479_06445).

This pathway is Glycerolipid metabolism - Pseudoalteromonas sp. LC2018020214.
KEGG pathway pslc00561
Class: Metabolism > Lipid metabolism
